# Phosphatidylcholine Biosynthesis PC(14:0/18:1(9Z)) (SMP0080437, PW081453)

Organism: Bos taurus
Category: Metabolite Pathway / Metabolic
Propagated by homology from SMP0014223

## Description
Phosphatidylcholines (PC) are a class of phospholipids that incorporate a phosphocholine headgroup into a diacylglycerol backbone. They are the most abundant phospholipid in eukaryotic cell membranes and has both structural and signalling roles. In eukaryotes, there exist two phosphatidylcholine biosynthesis pathways: the Kennedy pathway and the methylation pathway. The Kennedy pathway begins with the direct phosphorylation of free choline into phosphocholine followed by conversion into CDP-choline and subsequently phosphatidylcholine. It is the major synthesis route in animals. The methylation pathway involves the 3 successive methylations of phosphatidylethanolamine to form phosphatidylcholine. The first reaction of the Kennedy pathway involves the cytosol-localized enzyme choline/ethanolamine kinase catalyzing the conversion of choline into phosphocholine. Second, choline-phosphate cytidylyltransferase, localized to the endoplasmic reticulum membrane, catalyzes the conversion of phosphocholine to CDP-choline. Last, choline/ethanolaminephosphotransferase catalyzes phosphatidylcholine biosynthesis from CDP-choline. It requires either magnesium or manganese ions as cofactors. A parallel Kennedy pathway forms phosphatidylethanolamine from ethanolamine - the only difference being a different enzyme, ethanolamine-phosphate cytidylyltransferase, catalyzing the second step. Phosphatidylethanolamine is also synthesized from phosphatidylserine in the mitochondrial membrane by phosphatidylserine decarboxylase. Phosphatidylethanolamine funnels into the methylation pathway in which phosphatidylethanolamine N-methyltransferase (PEMT) then catalyzes three sequential N-methylation steps to convert phosphatidylethanolamine to phosphatidylcholine. PEMT uses S-adenosyl-L-methionine as a methyl donor.

## Proteins
Phosphatidylethanolamine N-methyltransferase (PEMT, Q7YRH6); Phosphatidylserine decarboxylase proenzyme, mitochondrial (PISD, Q58DH2); Ethanolamine-phosphate cytidylyltransferase (PCYT2, Q5EA75); Choline kinase alpha (CHKA, F1MI39); Ethanolaminephosphotransferase 1 (SELENOI, Q17QM4)

## Metabolites
Adenosine diphosphate; Adenosine triphosphate; CDP-Choline; CDP-Ethanolamine; Carbon dioxide; Choline; Cytidine monophosphate; Cytidine triphosphate; DG(14:0/18:1(9Z)/0:0); Ethanolamine; Hydrogen Ion; O-Phosphoethanolamine; PC(14:0/18:1(9Z)); PE(14:0/18:1(9Z)); PE-NMe(14:0/18:1(9Z)); PE-NMe2(14:0/18:1(9Z)); PS(14:0/18:1(9Z)); Phosphorylcholine; Pyrophosphate; S-Adenosylhomocysteine; S-Adenosylmethionine

## Steps
1. PS(14:0/18:1(9Z)) => Carbon dioxide + PE(14:0/18:1(9Z)); catalyst: Phosphatidylserine decarboxylase proenzyme, mitochondrial (PISD)
2. Transport: PE(14:0/18:1(9Z)) [Mitochondrial Inner Membrane] => PE(14:0/18:1(9Z)) [Mitochondrial membrane]
3. Transport: PE(14:0/18:1(9Z)) [Endoplasmic Reticulum Membrane] => PE(14:0/18:1(9Z)) [Mitochondrial membrane]
4. PE(14:0/18:1(9Z)) + S-Adenosylmethionine => PE-NMe(14:0/18:1(9Z)) + S-Adenosylhomocysteine; catalyst: Phosphatidylethanolamine N-methyltransferase (PEMT)
5. PE-NMe(14:0/18:1(9Z)) + S-Adenosylmethionine => S-Adenosylhomocysteine + PE-NMe2(14:0/18:1(9Z)); catalyst: Phosphatidylethanolamine N-methyltransferase (PEMT); EC 2.1.1.71
6. PE-NMe2(14:0/18:1(9Z)) + S-Adenosylmethionine => S-Adenosylhomocysteine + PC(14:0/18:1(9Z)); catalyst: Phosphatidylethanolamine N-methyltransferase (PEMT); EC 2.1.1.71
7. Transport: PC(14:0/18:1(9Z)) [Endoplasmic Reticulum Membrane] => PC(14:0/18:1(9Z)) [Mitochondrial membrane]
8. Ethanolamine + Adenosine triphosphate => Adenosine diphosphate + Hydrogen Ion + O-Phosphoethanolamine; catalyst: Choline kinase alpha (CHKA); EC 2.7.1.82
9. Cytidine triphosphate + O-Phosphoethanolamine => CDP-Ethanolamine + Pyrophosphate; catalyst: Ethanolamine-phosphate cytidylyltransferase (PCYT2); EC 2.7.7.14
10. CDP-Ethanolamine + DG(14:0/18:1(9Z)/0:0) => Cytidine monophosphate + PE(14:0/18:1(9Z)); catalyst: Ethanolaminephosphotransferase 1 (SELENOI)
11. Choline + Adenosine triphosphate => Adenosine diphosphate + Phosphorylcholine; catalyst: Choline kinase alpha (CHKA)
12. Cytidine triphosphate + Phosphorylcholine => CDP-Choline + Pyrophosphate; catalyst: Ethanolamine-phosphate cytidylyltransferase (PCYT2); EC 2.7.7.15
13. DG(14:0/18:1(9Z)/0:0) + CDP-Choline => Cytidine monophosphate + Hydrogen Ion + PC(14:0/18:1(9Z)); catalyst: Ethanolaminephosphotransferase 1 (SELENOI)

## References
PMID 16305752, PMID 19393038, PMID 6859873